Methionine Metabolism in Escherichia coli str. K-12 substr. MG1655
Subsystem of iJO1366_updated (auz107/DS_Lab), a genome-scale metabolic model of Escherichia coli str. K-12 substr. MG1655. It holds 15 reactions and 15 genes.

reaction | equation | compartment | EC | gene rule | PMID
homoserine O-succinyltransferase | L-Homoserine + Succinyl-CoA => CoA + O-Succinyl-L-homoserine | cytoplasm | 2.3.1.46 | metA [b4013] | -
O-succinylhomoserine lyase (L-cysteine) | L-Cysteine + O-Succinyl-L-homoserine => L-Cystathionine + H+ + Succinate | cytoplasm | 4.2.99.9 | metB [b3939] | -
cystathionine b-lyase | L-Cystathionine + H2O => L-Homocysteine + Ammonium + Pyruvate | cytoplasm | 4.4.1.8 | malY [b1622] or metC [b3008] | -
homocysteine S-methyltransferase | S-Adenosyl-L-methionine + L-Homocysteine => S-Adenosyl-L-homocysteine + H+ + L-Methionine | cytoplasm | 2.1.1.10 | mmuM [b0261] | -
S-adenosylhomocysteine nucleosidase | S-Adenosyl-L-homocysteine + H2O => Adenine + S-Ribosyl-L-homocysteine | cytoplasm | 3.2.2.9 | mtn [b0159] | -
S-ribosylhomocysteine cleavage enzyme | S-Ribosyl-L-homocysteine => 4,5-dihydroxy-2,3-pentanedione + L-Homocysteine | cytoplasm | 4.4.1.21 | luxS [b2687] | -
4,5-dihydroxy-2,3-pentanedione cyclization (spontaneous) | 4,5-dihydroxy-2,3-pentanedione => (2R,4S)-2-methyl-2,4-dihydroxydihydrofuran-3-one | cytoplasm | - | none (spontaneous) | -
(2R,4S)-2-methyl-2,3,3,4-tetrahydroxytetrahydrofuran synthesis (spontaneous) | H2O + (2R,4S)-2-methyl-2,4-dihydroxydihydrofuran-3-one => (2R,4S)-2-methyl-2,3,3,4-tetrahydroxytetrahydrofuran | cytoplasm | - | none (spontaneous) | -
Homocysteine Methyltransferase | L-Homocysteine + S-Methyl-L-methionine => H+ + 2 L-Methionine | cytoplasm | 2.1.1.10 | mmuM [b0261] | -
methionine adenosyltransferase | ATP + H2O + L-Methionine => S-Adenosyl-L-methionine + Phosphate + Diphosphate | cytoplasm | 2.5.1.6 | metK [b2942] | -
methionine oxidation (spontaneous) | Hydrogen peroxide + L-Methionine => H2O + L-Methionine Sulfoxide | cytoplasm | - | none (spontaneous) | -
L-methionine-S-oxide reductase | L-Methionine Sulfoxide + Reduced thioredoxin => H2O + L-Methionine + Oxidized thioredoxin | cytoplasm | 1.8.4.5 | (msrA [b4219] and trxC [b2582]) or (msrA [b4219] and trxA [b3781]) or (bisC [b3551] and trxC [b2582]) or (bisC [b3551] and trxA [b3781]) | -
methionine oxidation 2 (spontaneous) | Hydrogen peroxide + L-Methionine => H2O + L-methionine-R-sulfoxide | cytoplasm | - | none (spontaneous) | -
L-methionine-R-sulfoxide reductase | L-methionine-R-sulfoxide + Reduced thioredoxin => H2O + L-Methionine + Oxidized thioredoxin | cytoplasm | 1.8.4.14 | (msrB [b1778] and trxC [b2582]) or (msrB [b1778] and trxA [b3781]) | -
methionine synthase | 5-Methyltetrahydrofolate + L-Homocysteine => H+ + L-Methionine + 5,6,7,8-Tetrahydrofolate | cytoplasm | 2.1.1.13 | metH [b4019] or metE [b3829] | -